One subsystem of AGORA2 Streptococcus mutans B, a genome-scale metabolic model of Streptococcus mutans B, version 2.01: 3 reactions and 1 gene.

1. N-Acetyl-D-galactosaminyl-(N-acetylneuraminyl)-D-galactosyl-D-glucosylceramide Hydrolase
   N-Acetyl-D-galactosaminyl-1,4-beta-N-acetylneuraminyl-2,3-alpha-D- galactosyl-1,4-beta-D-glucosylceramide + H2O <-> N-acetylneuraminate + GA2  (cytosol)
   Genes: SMU95_RS07420

2. (N-Acetylneuraminyl)-D-galactosyl-D-glucosylceramide hydrolase
   beta-D-Galactosyl-1,4-beta-D-glucosylceramide + N-acetylneuraminate <-> alpha-N-acetylneuraminosyl-(2->3)-beta-D-galactosyl-(1->4)-beta-D-glucosylceramide(1-) + H2O  (cytosol)
   Genes: SMU95_RS07420

3. Sialidase, Cytosol (Neu2)
   N-acetylneuraminosyl-D-galactosyl-N-acetyl-D-galactosaminyl-(N-acetylneuraminosyl)-D-galactosyl-D-glucosylceramide dianion + H2O -> N-acetylneuraminate + ganglioside GM1  (cytosol)
   Genes: SMU95_RS07420

Subsystem: Sphingolipid metabolism